Cardiolipin Biosynthesis CL(12:0/14:0/20:0/22:0) (PW006307)

Organism: Saccharomyces cerevisiae S288C
Source: YMDB

Proteins
Probable 1-acyl-sn-glycerol-3-phosphate acyltransferase (SLC1, YDL052C, P33333); Glycerol-3-phosphate O-acyltransferase 1 (GPT1, YBL011W, P32784); Glycerol-3-phosphate O-acyltransferase 2 (GPT2, YKR067W, P36148); Lysophospholipid acyltransferase (ALE1, YOR175C, Q08548); CDP-diacylglycerol--glycerol-3-phosphate 3-phosphatidyltransferase (PGS1, YCL004W, P25578); Phosphatidate cytidylyltransferase (CDS1, YBR029C, P38221); Cardiolipin synthase (CRD1, YDL142C, Q07560); Lipase 5 (TGL5, YOR081C, Q12043); Lipase 4 (TGL4, YKR089C, P36165); Phosphatidylglycerophosphatase GEP4, mitochondrial (GEP4, YHR100C, P38812); Taz1p (N1NWI7); Cld1p (N1P9W4); Mitochondrial distribution and morphology protein 35 (MDM35, YKL053C-A, O60200); Mitochondrial distribution and morphology protein 10 (MDM10, YAL010C, P18409); Maintenance of mitochondrial morphology protein 1 (MMM1, YLL006W, P41800); Mitochondrial distribution and morphology protein 34 (MDM34, YGL219C, P53083); Phosphatidate cytidylyltransferase, mitochondrial (TAM41, YGR046W, P53230); Protein UPS1, mitochondrial (UPS1, YLR193C, Q05776); Lysophosphatidic acid:oleoyl-CoA acyltransferase 1 (LOA1, YPR139C, Q06508); Mitochondrial distribution and morphology protein 12 (MDM12, YOL009C, Q92328)

Metabolites
Coenzyme A; Glycerol 3-phosphate; Pyrophosphate; LPA(16:0/0:0); Cytidine triphosphate; Palmityl-CoA; Dihydroxyacetone phosphate; Cytidine monophosphate; NADPH; NADP; hexadec-2-enoyl-CoA; palmitoyl-CoA; hydron; water; phosphate; PA(16:0/16:1(9Z)); CL(12:0/14:0/20:0/22:0); 1-MLCL(0:0/14:0/20:0/22:0); 2-MLCL(14:0/20:0/22:0/0:0); CDP-DG(12:0/14:0); CDP-DG(20:0/22:0); PA(12:0/14:0); PGP(16:0/16:0); PG(16:0/16:0); Glycerone phosphate

Reactions of these enzymes among the pathway's metabolites
1. PA(12:0/14:0) + Hydrogen Ion + Cytidine triphosphate => Pyrophosphate + CDP-DG(12:0/14:0); enzyme: Phosphatidate cytidylyltransferase (CDS1), Phosphatidate cytidylyltransferase, mitochondrial (TAM41)
2. CDP-DG(12:0/14:0) + Glycerol 3-phosphate => PGP(16:0/16:0) + Hydrogen Ion + Cytidine monophosphate; enzyme: CDP-diacylglycerol--glycerol-3-phosphate 3-phosphatidyltransferase (PGS1)
3. PGP(16:0/16:0) + water => phosphate + PG(16:0/16:0); enzyme: Phosphatidylglycerophosphatase GEP4, mitochondrial (GEP4)
4. PG(16:0/16:0) + CDP-DG(20:0/22:0) => Cytidine monophosphate + Hydrogen Ion + CL(12:0/14:0/20:0/22:0); enzyme: Cardiolipin synthase (CRD1)
5. CL(12:0/14:0/20:0/22:0) => 1-MLCL(0:0/14:0/20:0/22:0); enzyme: Cld1p (N1P9W4)
6. 2-MLCL(14:0/20:0/22:0/0:0) => CL(12:0/14:0/20:0/22:0); enzyme: Taz1p (N1NWI7)